Alanine, aspartate and glutamate metabolism in Clostridium sp. 26_21
Subsystem of 1896977.0 (lanl/friendlyNets), a genome-scale metabolic model of Clostridium sp. 26_21. It holds 5 reactions and 3 genes.
The model file names no subsystems; reactions are grouped by the subsystem or pathway that their identifiers have in BiGG, VMH, KEGG or MetaCyc, so a group may be only a fragment of its pathway.

1. L-glutamine:D-fructose-6-phosphate isomerase (deaminating) (rxn00555_c0), EC 2.6.1.16
   L-Glutamine + D-fructose-6-phosphate <=> L-Glutamate + D-Glucosamine phosphate  (cytosol)
   Genes: OKZ56377.1

2. L-Aspartate:2-oxoglutarate aminotransferase (rxn00260_c0), EC 2.6.1.1
   Oxaloacetate + L-Glutamate => 2-Oxoglutarate + L-Aspartate  (cytosol)

3. L-glutamate:NAD+ oxidoreductase (transaminating) (rxn00069_c0), EC 1.4.1.14
   NADH + 2-Oxoglutarate + L-Glutamine + H+ => NAD + 2 L-Glutamate  (cytosol)

4. L-aspartate:L-glutamine amido-ligase (AMP-forming) (rxn00416_c0), EC 6.3.5.4
   L-Glutamine + H2O + ATP + L-Aspartate => L-Asparagine + PPi + AMP + L-Glutamate + 2 H+  (cytosol)
   Genes: OKZ56483.1

5. Carbon-dioxide:ammonia ligase (ADP-forming,carbamate-phosphorylating) (rxn00113_c0), EC 6.3.4.16, 6.3.4.16-
   H2O + 2 ATP + CO2 + NH3 => Carbamoylphosphate + 2 ADP + Phosphate + 3 H+  (cytosol)
   Genes: OKZ56383.1

Genes: OKZ56483.1, OKZ56377.1, OKZ56383.1